thiamine formation from pyrithiamine and oxythiamine (yeast) in an organism or community that the file does not name
Subsystem of output_orthofinder_from_HS (PaulineGHG/aucomana), a genome-scale metabolic model of an organism or community that the file does not name. It holds 3 reactions and 3 genes.

reaction | equation | compartment | EC | gene rule | PMID
phosphomethylpyrimidine kinase | 4-amino-2-methyl-5-(phosphooxymethyl)pyrimidine + ATP → 4-amino-2-methyl-5-(diphosphooxymethyl)pyrimidine + ADP | cytosol | - | EC042_2335 | -
thiamine-phosphate pyrophosphorylase | 4-methyl-5-(2-phosphooxyethyl)thiazole + 4-amino-2-methyl-5-(diphosphooxymethyl)pyrimidine + H+ → thiamine phosphate + diphosphate | cytosol | - | EC042_4360 | -
hydroxyethylthiazole kinase | ATP + 5-(2-hydroxyethyl)-4-methylthiazole → H+ + ADP + 4-methyl-5-(2-phosphooxyethyl)thiazole | cytosol | - | EC042_2336 | -